SRR9220567.asm1 (Gibbons-Lab/2021_microbiome_course_data): Arginine and proline metabolism
Organism: an organism or community that the file does not name
58 reactions and 54 genes.
The model file names no subsystems; reactions are grouped by the subsystem or pathway that their identifiers have in BiGG, VMH, KEGG or MetaCyc, so a group may be only a fragment of its pathway.

1. Acetylornithine deacetylase (ACODA), EC 3.5.1.14, 3.5.1.16
   N2-Acetyl-L-ornithine + H2O → Acetate + Ornithine  (cytosol)
   Genes: k141_312_11 or k141_459_13
   Rhea 15941, 15942; KEGG R00669; MetaNetX MNXR95377

2. Ornithine carbamoyltransferase (OCBT), EC 2.1.3.3
   Carbamoyl phosphate + Ornithine ⇌ L-Citrulline + H+ + Phosphate  (cytosol)
   Genes: k141_486_118
   Rhea 19513, 19514; KEGG R01398; MetaNetX MNXR102137

3. Argininosuccinate synthase (ARGSS), EC 6.3.4.5
   L-Aspartate + ATP + L-Citrulline → AMP + N(omega)-(L-Arginino)succinate + H+ + Diphosphate  (cytosol)
   Genes: k141_211_28 or k141_312_8
   Rhea 10932, 10933; KEGG R01954; MetaNetX MNXR138060

4. Argininosuccinate lyase (ARGSL), EC 4.3.2.1
   N(omega)-(L-Arginino)succinate ⇌ L-Arginine + Fumarate  (cytosol)
   Genes: k141_211_28 or k141_312_8
   Rhea 24020, 24021; KEGG R01086; MetaNetX MNXR138059

5. Arginine decarboxylase (ARGDC), EC 4.1.1.19
   L-Arginine + H+ → Agmatine + CO2  (cytosol)
   Genes: k141_292_90 or k141_422_113
   Rhea 17641, 17642; KEGG R00566; MetaNetX MNXR95940

6. Agmatinase (AGMT), EC 3.5.3.11
   Agmatine + H2O → Putrescine + Urea  (cytosol)
   Genes: k141_292_88
   Rhea 13929, 13930; KEGG R01157; MetaNetX MNXR95554

7. Putrescine Transaminase (PTRCTA), EC 2.6.1.29, 2.6.1.82
   2-Oxoglutarate + Putrescine → 4-Aminobutanal + L-Glutamate  (cytosol)
   Genes: k141_407_70 or k141_73_33
   Rhea 23816, 23817; KEGG R01155; MetaNetX MNXR103337

8. Aminobutyraldehyde dehydrogenase (ABUTD), EC 1.2.1.-, 1.2.1.19, 1.2.1.3
   4-Aminobutanal + H2O + NAD+ → 4-Aminobutanoate + 2 H+ + NADH  (cytosol)
   Genes: k141_177_3 or k141_429_13 or k141_459_51 or k141_468_6
   Rhea 19105, 19106; KEGG R02549; MetaNetX MNXR95191

9. 4-aminobutyrate transaminase (ABTA), EC 2.6.1.19
   4-Aminobutanoate + 2-Oxoglutarate → L-Glutamate + Succinic semialdehyde  (cytosol)
   Genes: k141_283_77 or k141_459_49 or k141_73_33
   Rhea 23352, 23353; KEGG R01648; MetaNetX MNXR95186

10. N-acetylglutamate synthase (ACGS), EC 2.3.1.1
   Acetyl-CoA + L-Glutamate → N-Acetyl-L-glutamate + CoA + H+  (cytosol)
   Genes: k141_492_38
   Rhea 24292, 24293; KEGG R00259; MetaNetX MNXR95259

11. Acetylglutamate kinase (ACGK), EC 2.7.2.8
   N-Acetyl-L-glutamate + ATP → N-Acetyl-L-glutamyl 5-phosphate + ADP  (cytosol)
   Genes: k141_312_9
   Rhea 14629, 14630; KEGG R02649; MetaNetX MNXR95256

12. N-acetyl-g-glutamyl-phosphate reductase (AGPR), EC 1.2.1.38
   N-Acetyl-L-glutamate 5-semialdehyde + NADP+ + Phosphate ⇌ N-Acetyl-L-glutamyl 5-phosphate + H+ + NADPH  (cytosol)
   Genes: k141_312_10
   Rhea 21588, 21589; KEGG R03443; MetaNetX MNXR95530

13. Acetylornithine transaminase (ACOTA), EC 2.6.1.11
   N2-Acetyl-L-ornithine + 2-Oxoglutarate ⇌ N-Acetyl-L-glutamate 5-semialdehyde + L-Glutamate  (cytosol)
   Genes: k141_143_22 or k141_283_77 or k141_407_70 or k141_459_49 or k141_73_33
   Rhea 18049, 18050; KEGG R02283; MetaNetX MNXR95388

14. N-acetylornithine deacetylase (NACODA)
   N-Acetyl-L-glutamate 5-semialdehyde + H2O → Acetate + L-Glutamate 5-semialdehyde  (cytosol)
   Genes: k141_312_11
   Rhea 30503, 30504; MetaNetX MNXR101860

15. L-glutamate 5-semialdehyde dehydratase (spontaneous) (G5SADs)
   L-Glutamate 5-semialdehyde → 1-Pyrroline-5-carboxylate + H2O + H+  (cytosol)
   Genes: none (spontaneous)
   Rhea 28234, 28235; KEGG R03314; MetaNetX MNXR99897

16. 1-pyrroline-5-carboxylate dehydrogenase (P5CD), EC 1.2.1.88, 1.5.1.12
   1-Pyrroline-5-carboxylate + 2 H2O + NAD+ → L-Glutamate + H+ + NADH  (cytosol)
   Genes: k141_419_79
   Rhea 16417, 16418; KEGG R00707; MetaNetX MNXR102301

17. Glutamate 5-kinase (GLU5K), EC 2.7.2.11
   ATP + L-Glutamate → ADP + L-Glutamate 5-phosphate  (cytosol)
   Genes: k141_286_39 or k141_286_40
   Rhea 14877, 14878; KEGG R00239; MetaNetX MNXR100277

18. Glutamate-5-semialdehyde dehydrogenase (G5SD), EC 1.2.1.41
   L-Glutamate 5-phosphate + H+ + NADPH → L-Glutamate 5-semialdehyde + NADP+ + Phosphate  (cytosol)
   Genes: k141_286_39
   Rhea 19541, 19542; KEGG R03313; MetaNetX MNXR99896

19. Ornithine transaminase (ORNTA), EC 2.6.1.13
   2-Oxoglutarate + Ornithine ⇌ L-Glutamate 5-semialdehyde + L-Glutamate  (cytosol)
   Genes: k141_143_22 or k141_283_77 or k141_407_70
   Rhea 25160, 25161; KEGG R00667; MetaNetX MNXR102220

20. 2-keto-4-methylthiobutyrate transamination (UNK3), EC 2.6.1.5, 2.6.1.57
   2-keto-4-methylthiobutyrate + L-Glutamate → 2-Oxoglutarate + L-Methionine  (cytosol)
   Genes: k141_422_47
   Rhea 25796, 25797; KEGG R07396; MetaNetX MNXR95923

21. L erythro 4 Hydroxyglutamate2 oxoglutarate aminotransferase (EHGLAT), EC 2.6.1.23
   2-Oxoglutarate + L erythro 4 Hydroxyglutamate → 4 Hydroxy 2 oxoglutarate + L-Glutamate  (cytosol)
   Genes: k141_177_8 or k141_25_20 or k141_421_20 or k141_422_47 or k141_451_45 or k141_98_21
   MetaNetX MNXR97908

22. Succinylornithine transaminase (SOTA), EC 2.6.1.81
   2-Oxoglutarate + N2-Succinyl-L-ornithine → L-Glutamate + N2-Succinyl-L-glutamate 5-semialdehyde  (cytosol)
   Genes: k141_143_22 or k141_283_77
   Rhea 16953, 16954; KEGG R04217; MetaNetX MNXR104477

23. Succinylglutamic semialdehyde dehydrogenase (SGSAD), EC 1.2.1.71
   H2O + NAD+ + N2-Succinyl-L-glutamate 5-semialdehyde → 2 H+ + NADH + N2-Succinyl-L-glutamate  (cytosol)
   Genes: k141_283_75
   Rhea 10812, 10813; KEGG R05049; MetaNetX MNXR104368

24. Succinylglutamate desuccinylase (SGDS), EC 3.5.1.96
   H2O + N2-Succinyl-L-glutamate → L-Glutamate + Succinate  (cytosol)
   Genes: k141_283_73
   Rhea 15169, 15170; KEGG R00411; MetaNetX MNXR104362

25. Glutamate 5 semialdehyde dehydrogenase (G5SD2), EC 1.2.1.41
   L-Glutamate 5-phosphate + H+ + NADH → L-Glutamate 5-semialdehyde + NAD+ + Phosphate  (cytosol)
   Genes: k141_286_39
   MetaNetX MNXR99898

26. Pyrroline-5-carboxylate reductase (P5CR), EC 1.5.1.2
   1-Pyrroline-5-carboxylate + 2 H+ + NADPH → NADP+ + L-Proline  (cytosol)
   Genes: k141_83_14
   Rhea 14109, 14110; KEGG R01251; MetaNetX MNXR102302

27. Proline dehydrogenase (PROD2), EC 1.5.-.-, 1.5.99.8
   FAD + L-Proline → 1-Pyrroline-5-carboxylate + FADH2 + H+  (cytosol)
   Genes: k141_419_79
   Rhea 26124, 26125; KEGG R10507; MetaNetX MNXR103187

28. Pyrroline-5-carboxylate reductase(nadh) (P5CRx), EC 1.5.1.2, 1.5.99.8
   1-Pyrroline-5-carboxylate + 2 H+ + NADH → NAD+ + L-Proline  (cytosol)
   Genes: k141_83_14
   Rhea 14105, 14106; KEGG R01248; MetaNetX MNXR102303

29. Proline dehydrogenase (q8) (PROD3)
   L-Proline + Ubiquinone-8 → 1-Pyrroline-5-carboxylate + H+ + Ubiquinol-8  (cytosol)
   Genes: k141_419_79

30. PROR
   L-Proline ⇌ D-Proline + H+  (cytosol)

31. Succinate-semialdehyde dehydrogenase (NAD) (SSALx), EC 1.2.1.16, 1.2.1.24
   H2O + NAD+ + Succinic semialdehyde → 2 H+ + NADH + Succinate  (cytosol)
   Genes: k141_23_25 or k141_243_16 or k141_407_23 or k141_73_32
   Rhea 13217, 13218; KEGG R00713; MetaNetX MNXR104540

32. Succinate-semialdehyde dehydrogenase (NADP) (SSALy), EC 1.2.1.16, 1.2.1.79
   H2O + NADP+ + Succinic semialdehyde → 2 H+ + NADPH + Succinate  (cytosol)
   Genes: k141_23_25 or k141_243_16 or k141_419_79 or k141_73_32
   Rhea 13213, 13214; KEGG R00714; MetaNetX MNXR104541

33. Spermidine synthase (SPMS), EC 2.5.1.16
   S-Adenosylmethioninamine + Putrescine → 5-Methylthioadenosine + H+ + Spermidine  (cytosol)
   Genes: k141_65_19
   Rhea 12721, 12722; KEGG R01920; MetaNetX MNXR95860

34. Methylthioadenosine nucleosidase (MTAN), EC 3.2.2.16, 3.2.2.9
   5-Methylthioadenosine + H2O → 5-Methylthio-D-ribose + Adenine  (cytosol)
   Genes: k141_503_43
   Rhea 13617, 13618; KEGG R01401; MetaNetX MNXR101744

35. 5-methylthioribose kinase (MTRK), EC 2.7.1.100
   5-Methylthio-D-ribose + ATP → 5-Methylthio-5-deoxy-D-ribose 1-phosphate + ADP + H+  (cytosol)
   Genes: k141_51_2
   Rhea 22312, 22313; KEGG R04143; MetaNetX MNXR101760

36. 5-methylthioribose-1-phosphate isomerase (MTRI), EC 5.3.1.23
   5-Methylthio-5-deoxy-D-ribose 1-phosphate ⇌ 5-Methylthio-5-deoxy-D-ribulose 1-phosphate  (cytosol)
   Genes: k141_141_2 or k141_51_2
   Rhea 19989, 19990; KEGG R04420; MetaNetX MNXR101759

37. 5-Methylthio-5-deoxy-D-ribulose 1-phosphate dehydratase (MDRPD), EC 4.2.1.109
   5-Methylthio-5-deoxy-D-ribulose 1-phosphate → 2,3-diketo-5-methylthio-1-phosphopentane + H2O  (cytosol)
   Rhea 15549, 15550; KEGG R07392; MetaNetX MNXR125830

38. Glutathionylspermidine synthetase (GSPMDS), EC 6.3.1.8, 6.3.1.9
   ATP + Reduced glutathione + Spermidine → ADP + Glutathionylspermidine + H+ + Phosphate  (cytosol)
   Genes: k141_148_52
   Rhea 21272, 21273; KEGG R01917; MetaNetX MNXR100438

39. Glutathionylspermidine amidase (GSPMDA), EC 3.5.1.-, 3.5.1.78
   Glutathionylspermidine + H2O → Reduced glutathione + Spermidine  (cytosol)
   Genes: k141_148_52
   Rhea 17173, 17174; KEGG R01918; MetaNetX MNXR100437

40. Arginine racemase (ARGR)
   L-Arginine ⇌ D-Arginine  (cytosol)
   Genes: k141_422_46

41. Arginine succinyltransferase (AST), EC 2.3.1.109
   L-Arginine + Succinyl-CoA → CoA + H+ + N2-Succinyl-L-arginine  (cytosol)
   Genes: k141_283_76
   Rhea 15185, 15186; KEGG R00832; MetaNetX MNXR96115

42. Succinylarginine dihydrolase (SADH), EC 3.5.3.23
   2 H2O + 2 H+ + N2-Succinyl-L-arginine → CO2 + 2 Ammonium + N2-Succinyl-L-ornithine  (cytosol)
   Genes: k141_283_74
   Rhea 19533, 19534; KEGG R04189; MetaNetX MNXR104239

43. Ornithine carbamoyltransferase  catabolic (OCBT2i)
   L-Citrulline + H+ + Phosphate → Carbamoyl phosphate + Ornithine  (cytosol)
   Genes: k141_486_118

44. Ornithine Decarboxylase (ORNDC), EC 4.1.1.17
   H+ + Ornithine → CO2 + Putrescine  (cytosol)
   Genes: k141_240_3 or k141_421_103
   Rhea 22964, 22965; KEGG R00670; MetaNetX MNXR102209

45. Adenosylmethionine decarboxylase (ADMDC), EC 4.1.1.50
   S-Adenosyl-L-methionine + H+ → S-Adenosylmethioninamine + CO2  (cytosol)
   Genes: k141_65_20
   Rhea 15981, 15982; KEGG R00178; MetaNetX MNXR95455

46. Aminopeptidase (pro-gly) (AMPTASEPG)
   H2O + L-Prolinylglycine → Glycine + L-Proline  (cytosol)
   Genes: k141_25_24 or k141_285_43 or k141_286_45 or k141_486_124
   Rhea 28799, 28800; MetaNetX MNXR95829

47. Arginine decarboxylase (ARGDCpp), EC 4.1.1.19
   L-Arginine + H+ → Agmatine + CO2  (periplasm)
   Genes: k141_292_90
   Rhea 17641, 17642; KEGG R00566; MetaNetX MNXR95940

48. Carbamoyl-phosphate synthase (glutamine-hydrolysing) (CBPS), EC 6.3.5.5
   2 ATP + L-Glutamine + H2O + Bicarbonate → 2 ADP + Carbamoyl phosphate + L-Glutamate + 2 H+ + Phosphate  (cytosol)
   Genes: k141_486_112 or k141_65_104 or k141_65_105 or (k141_65_104 and k141_65_105)
   Rhea 18633, 18634; KEGG R00575; MetaNetX MNXR96485

49. Oxoarginine decarboxylase (OARGDC), EC 4.1.1.75
   2-Oxoarginine + H+ → CO2 + 4-Guanidinobutanal  (cytosol)
   Rhea 11340, 11341; KEGG R03178; MetaNetX MNXR102132

50. 4 Guanidinobutanoate (GDBTALDH), EC 1.2.1.54
   4-Guanidinobutanal + H2O + NAD+ → 4 Guanidinobutanoate + 2 H+ + NADH  (cytosol)
   Genes: k141_459_51
   Rhea 14381, 14382; KEGG R03177; MetaNetX MNXR100083

51. 4-Guanidinobutanoate amidinohydrolase (GUDBUTNAH), EC 3.5.3.7
   4 Guanidinobutanoate + H2O → 4-Aminobutanoate + Urea  (cytosol)
   Genes: k141_292_88
   Rhea 19501, 19502; KEGG R01990; MetaNetX MNXR100467

52. L hydroxyproline reductase  NAD (HPROa), EC 1.5.1.12, 1.5.1.2
   L 1 Pyrroline 3 hydroxy 5 carboxylate + 2 H+ + NADH → Trans 4 Hydroxy L proline + NAD+  (cytosol)
   Genes: k141_83_14
   KEGG R03291; MetaNetX MNXR100698

53. L hydroxyproline reductase  NADP (HPROb), EC 1.5.1.12, 1.5.1.2
   L 1 Pyrroline 3 hydroxy 5 carboxylate + 2 H+ + NADPH ⇌ Trans 4 Hydroxy L proline + NADP+  (cytosol)
   Genes: k141_83_14
   KEGG R03293; MetaNetX MNXR100699

54. Trans-4-Hydroxy-L-proline:NAD+ 5-oxidoreductase Arginine and proline metabolism EC:1.5.1.2 (HPROx), EC 1.5.1.12
   Trans 4 Hydroxy L proline + NAD+ ⇌ L 1 Pyrroline 3 hydroxy 5 carboxylate + 2 H+ + NADH  (cytosol)
   Genes: k141_419_79
   KEGG R03291; MetaNetX MNXR100698

55. L-1-pyrroline-3-hydroxy-5-carboxylate dehydrogenase (PHCD), EC 1.2.1.88, 1.5.1.12
   L 1 Pyrroline 3 hydroxy 5 carboxylate + 2 H2O + NAD+ → L erythro 4 Hydroxyglutamate + H+ + NADH  (cytosol)
   Genes: k141_419_79
   Rhea 31155, 31156; KEGG R04444; MetaNetX MNXR102616

56. PY5CCR
   L 1 Pyrroline 3 hydroxy 5 carboxylate + NADH + 2 H+ → Trans 4 Hydroxy L proline + NAD+  (cytosol)
   Genes: k141_83_14

57. PY5CCR2
   L 1 Pyrroline 3 hydroxy 5 carboxylate + NADPH + 2 H+ → Trans 4 Hydroxy L proline + NADP+  (cytosol)
   Genes: k141_83_14

58. PY5CDHE
   L 1 Pyrroline 3 hydroxy 5 carboxylate + 2 H2O + NADP+ → L erythro 4 Hydroxyglutamate + H+ + NADPH  (cytosol)
   Genes: k141_419_79